Selenocompound metabolism in Lactiplantibacillus plantarum WCFS1
Subsystem of LPL_RA5 (Devlin-Moyer/macaw), a genome-scale metabolic model of Lactiplantibacillus plantarum WCFS1. It holds 9 reactions and 12 genes.

1. L-selenocysteine selenide-lyase (L-alanine-forming) (R03599), EC 4.4.1.16
   Reduced acceptor + L-Selenocysteine <=> Acceptor + L-Alanine + Hydrogen selenide  (system)
   Genes: lp_1470

2. ATP:selenate adenylyltransferase (R04929), EC 2.7.7.4
   ATP + Selenate => Diphosphate + Adenylylselenate  (system)
   Genes: lp_1379 or lp_2119 or lp_1378

3. O-phosphorylhomoserine:selenocysteine Se-(3-amino-3-carboxypropyl)transferase; (R04944), EC 2.5.1.48
   L-Selenocysteine + O-Phosphorylhomoserine => Orthophosphate + L-Selenocystathionine  (system)
   Genes: lp_2634

4. Selenocystathionine L-homocysteine-lyase (deaminating) (R04941), EC 4.4.1.8
   H2O + L-Selenocystathionine => Ammonia + Pyruvate + Selenohomocysteine  (system)
   Genes: lp_3517 or lp_2888 or lp_2751 or lp_2634

5. 5-methyltetrahydropteroyltri-L-glutamate:L-selenohomocysteine Se-methyltransferase (R09365), EC 2.1.1.13, 2.1.1.14
   5-Methyltetrahydropteroyltri-L-glutamate + Selenohomocysteine => Tetrahydropteroyltri-L-glutamate + L-Selenomethionine  (system)
   Genes: lp_1374 or lp_1375

6. Selenomethionine methanethiol-lyase (deaminating) (R04770), EC 4.4.1.1, 4.4.1.11
   H2O + L-Selenomethionine => Ammonia + 2-Oxobutanoate + Methaneselenol  (system)
   Genes: lp_0255 or lp_2634

7. Selenomethionine:tRNAMet ligase (AMP-forming) (R04773), EC 6.1.1.10
   ATP + tRNA(Met) + L-Selenomethionine => Diphosphate + AMP + Selenomethionyl-tRNA(Met)  (system)
   Genes: lp_0454

8. O4-succinyl-L-homoserine:L-selenocysteine Se-(3-amino-3-carboxypropyl)transferase; (R04946), EC 2.5.1.48
   O-Succinyl-L-homoserine + L-Selenocysteine => Succinate + L-Selenocystathionine  (system)
   Genes: lp_2634

9. Se-methyl-L-selenocysteine methaneselenol-lyase (deaminating; pyruvate-forming) (R09366), EC 4.4.1.1, 4.4.1.13
   H2O + Se-Methyl-L-selenocysteine => Ammonia + Pyruvate + Methaneselenol  (system)
   Genes: lp_0255 or lp_2634

Genes: lp_1470, lp_0255, lp_2634, lp_0454, lp_1379, lp_2119, lp_1378, lp_3517, lp_2888, lp_2751, lp_1374, lp_1375